Amino sugar and nucleotide sugar metabolism in Pseudolactococcus piscium MKFS47
Subsystem of KBase model GCF_000981525.1, a genome-scale metabolic model of Pseudolactococcus piscium MKFS47. It holds 12 reactions and 11 genes.
The model file names no subsystems; reactions are grouped by the subsystem or pathway that their identifiers have in BiGG, VMH, KEGG or MetaCyc, so a group may be only a fragment of its pathway.

reaction | equation | compartment | EC | gene rule | PMID
N-Acetyl-D-glucosamine-6-phosphate amidohydrolase | H2O + N-Acetyl-D-glucosamine 6-phosphate <-> Acetate + D-Glucosamine phosphate | cytosol | 3.5.1.25 | LACPI_RS06425 | -
D-glucosamine-6-phosphate aminohydrolase (ketol isomerizing) | H2O + D-Glucosamine phosphate -> NH3 + D-fructose-6-phosphate | cytosol | 3.5.99.6 | LACPI_RS07755 | -
D-Glucosamine 1-phosphate 1,6-phosphomutase | D-Glucosamine1-phosphate <-> D-Glucosamine phosphate | cytosol | 5.4.2.10 | LACPI_RS03410 | -
UDP-N-acetylmuramate:NADP+ oxidoreductase | NADP + UDP-MurNAc <-> NADPH + H+ + UDP-N-acetylglucosamine enolpyruvate | cytosol | 1.1.1.158, 1.3.1.98 | LACPI_RS06375 | -
Phosphoenolpyruvate:UDP-N-acetyl-D-glucosamine 1-carboxyvinyl-transferase | UDP-N-acetylglucosamine + Phosphoenolpyruvate <-> Phosphate + UDP-N-acetylglucosamine enolpyruvate | cytosol | 2.5.1.7 | LACPI_RS08570 and LACPI_RS10450 | -
chitobiose N-acetylglucosaminohydrolase | H2O + Chitobiose -> 2 N-Acetyl-D-glucosamine | cytosol | 3.2.1.52 | LACPI_RS04735 | -
Acetyl-CoA:D-glucosamine-1-phosphate N-acetyltransferase | Acetyl-CoA + D-Glucosamine1-phosphate -> CoA + H+ + N-Acetyl-D-glucosamine1-phosphate | cytosol | 2.3.1.157 | LACPI_RS10430 | -
UTP:N-acetyl-alpha-D-glucosamine-1-phosphate uridylyltransferase | UTP + N-Acetyl-D-glucosamine1-phosphate <-> PPi + UDP-N-acetylglucosamine | cytosol | 2.7.7.23 | LACPI_RS10430 | -
UDP-N-acetyl-D-glucosamine 2-epimerase | H2O + UDP-N-acetylglucosamine -> UDP + N-Acetyl-D-mannosamine | cytosol | 3.2.1.183, 5.1.3.14 | LACPI_RS07865 | -
ATP:N-acyl-D-mannosamine 6-phosphotransferase | ATP + N-Acetyl-D-mannosamine <-> ADP + H+ + N-Acetylmannosamine 6-phosphate | cytosol | 2.7.1.60 | LACPI_RS08605 | -
UDP-N-acetyl-D-glucosamine 4-epimerase | UDP-N-acetylglucosamine <-> UDP-N-acetyl-D-galactosamine | cytosol | 5.1.3.2, 5.1.3.7 | LACPI_RS06525 | -
UDP-N-acetyl-D-glucosamine 2-epimerase | UDP-N-acetylglucosamine <-> UDP-N-acetyl-D-mannosamine | cytosol | 5.1.3.14 | LACPI_RS07865 | -